L-lysine biosynthesis I in Escherichia albertii
Subsystem of Escherichia_albertii_Metacyc (JunGeng/Microbiota-D3), a genome-scale metabolic model of Escherichia albertii. It holds 9 reactions and 13 genes.

1. 4-hydroxy-tetrahydrodipicolinate synthase, EC 4.3.3.7
   L-aspartate 4-semialdehyde + pyruvate → (2S,4S)-4-hydroxy-2,3,4,5-tetrahydrodipicolinate + H+ + H2O  (system)
   Genes: WP_002461587.1
   Evidence: PMID 20503968

2. 4-hydroxy-tetrahydrodipicolinate reductase, EC 1.17.1.8
   (2S,4S)-4-hydroxy-2,3,4,5-tetrahydrodipicolinate + NADH-P-OR-NOP + H+ → (S)-2,3,4,5-tetrahydrodipicolinate + NAD(P)+ + H2O  (system)
   Genes: WP_000543573.1
   Evidence: PMID 4378965

3. tetrahydrodipicolinate succinylase, EC 2.3.1.117
   (S)-2,3,4,5-tetrahydrodipicolinate + succinyl-CoA + H2O → coenzyme A + N-succinyl-2-amino-6-ketopimelate  (system)
   Genes: WP_001186650.1

4. N-succinyldiaminopimelate-aminotransferase;N-succinyldiaminopimelate aminotransferase, EC 2.6.1.17
   2-oxoglutarate + N-succinyl-L,L-2,6-diaminopimelate ⇌ L-glutamate + N-succinyl-2-amino-6-ketopimelate  (system)
   Genes: serC or WP_044709570.1

5. aspartate kinase;aspartokinase, EC 2.7.2.4
   ATP + L-aspartate → ADP + L-aspartyl-4-phosphate  (system)
   Genes: WP_001289611.1 or WP_010342636.1 or WP_059217454.1

6. aspartate semialdehyde dehydrogenase;aspartate-beta-semialdehyde dehydrogenase;aspartate-semialdehyde dehydrogenase, EC 1.2.1.11
   L-aspartate 4-semialdehyde + NADP+ + phosphate ⇌ L-aspartyl-4-phosphate + NADPH + H+  (system)
   Genes: WP_000799933.1 or PS053_RS07030

7. succinyl-diaminopimelate desuccinylase;N-succinyl-L,L-diaminopimelate desuccinylase, EC 3.5.1.18
   N-succinyl-L,L-2,6-diaminopimelate + H2O → L,L-diaminopimelate + succinate  (system)
   Genes: WP_059254128.1

8. diaminopimelate epimerase, EC 5.1.1.7
   L,L-diaminopimelate ⇌ meso-diaminopimelate  (system)
   Genes: dapF

9. diaminopimelate decarboxylase, EC 4.1.1.20
   meso-diaminopimelate + H+ → CO2 + L-lysine  (system)
   Genes: WP_044708974.1

Genes: WP_002461587.1, dapF, WP_044708974.1, WP_000543573.1, WP_001289611.1, WP_010342636.1, WP_059217454.1, WP_000799933.1, PS053_RS07030, WP_001186650.1, serC, WP_044709570.1, WP_059254128.1